Anaplerotic Reactions in an organism or community that the file does not name
Subsystem of curated_model_2017_09_19_13:24:49 (gulermalaria/iPfal17_curation), a genome-scale metabolic model of an organism or community that the file does not name. It holds 4 reactions and 4 genes.
The model file names no subsystems; reactions are grouped by the subsystem or pathway that their identifiers have in BiGG, VMH, KEGG or MetaCyc, so a group may be only a fragment of its pathway.

1. Inorganic triphosphatase (PPA2), EC 3.6.1.25
   H2O + Inorganic_triphosphate => H + Phosphate + Diphosphate  (cytoplasm)
   Genes: PF14_0541 or PFC0710w

2. Inorganic diphosphatase (PPA), EC 3.6.1.1
   H2O + Diphosphate => 2 H + 2 Phosphate  (cytoplasm)
   Genes: PF14_0541 or PFC0710w

3. Phosphoenolpyruvate carboxylase (PPC), EC 4.1.1.31
   CO2 + H2O + Phosphoenolpyruvate => H + Oxaloacetate + Phosphate  (cytoplasm)
   Genes: PF14_0246

4. Phosphoenolpyruvate carboxykinase (ATP) (PPCK), EC 4.1.1.49
   ATP + Oxaloacetate => ADP + CO2 + Phosphoenolpyruvate  (cytoplasm)
   Genes: PF13_0234